# Metabolic pathways - Pseudomonas simiae PCL1751 (part 9 of 10)
KEGG pathway pfw01100
Organism: Pseudomonas simiae PCL1751 (Prokaryotes > Bacteria > other Gammaproteobacteria > Pseudomonas)
The steps and any description are KEGG's general ones. This genome's genes are matched to them by orthology.

Further reactions:
* Nicotinate D-ribonucleotide <=> Deamino-NAD+. Deamino-NAD+ + H2O <=> AMP + Nicotinate D-ribonucleotide (R03004, EC 3.6.1.22, 3.6.1.9). Catalysed by NAD+ diphosphatase: nudC (PF1751_v1c24410); nucleoside triphosphate diphosphatase: mazG.
* Nicotinate D-ribonucleotide <=> Nicotinate D-ribonucleoside. Nicotinate D-ribonucleotide + H2O <=> Nicotinate D-ribonucleoside + Orthophosphate (R03346, EC 3.1.3.5). Catalysed by 5'-nucleotidase: PF1751_v1c16770; 5'/3'-nucleotidase: surE.
* NAD+ <=> NADP+. ATP + NAD+ <=> ADP + NADP+ (R00104, EC 2.7.1.23). Catalysed by NAD+ kinase: ppnK (PF1751_v1c23390).
* NAD+ <=> NADP+. NADPH + NAD+ <=> NADP+ + NADH (R00112, EC 1.6.1.1). Catalysed by NAD(P) transhydrogenase: sthA (PF1751_v1c15540).
* NAD+ <=> NADP+. NADPH + NAD+ + H+ <=> NADP+ + NADH + H+ (R13176, EC 7.1.1.1). Catalysed by proton-translocating NAD(P)+ transhydrogenase subunit alpha: pntAB (PF1751_v1c01110), pntAA (PF1751_v1c01120); proton-translocating NAD(P)+ transhydrogenase subunit beta: pntB (PF1751_v1c01100).
* dGDP <=> dGTP. dGTP + Pyruvate <=> dGDP + Phosphoenolpyruvate (R01858, EC 2.7.1.40). Catalysed by pyruvate kinase: pyk.
* dGDP <=> dGMP. ATP + dGMP <=> ADP + dGDP (R02090, EC 2.7.4.8). Catalysed by guanylate kinase: gmk.
* dCDP <=> dCMP. ATP + dCMP <=> ADP + dCDP (R01665, EC 2.7.4.25). Catalysed by CMP/dCMP kinase: cmk.
* 4-Methyl-2-oxopentanoate <=> L-Leucine. L-Leucine + H2O + NAD+ <=> 4-Methyl-2-oxopentanoate + Ammonia + NADH + H+ (R01088, EC 1.4.1.9). Catalysed by leucine dehydrogenase: ldh.
* Links Enzyme N6-(lipoyl)lysine + 4-Methyl-2-oxopentanoate and [Dihydrolipoyllysine-residue (2-methylpropanoyl)transferase] S-(3-methylbutanoyl)dihydrolipoyllysine. 4-Methyl-2-oxopentanoate + Enzyme N6-(lipoyl)lysine <=> [Dihydrolipoyllysine-residue (2-methylpropanoyl)transferase] S-(3-methylbutanoyl)dihydrolipoyllysine + CO2 (R01702, EC 1.2.4.4). Catalysed by 2-oxoisovalerate dehydrogenase E1 component subunit alpha: bkdA1; 2-oxoisovalerate dehydrogenase E1 component subunit beta: bkdA2.
* GDP-mannose <=> GDP-D-mannuronate. GDP-mannose + H2O + 2 NAD+ <=> GDP-D-mannuronate + 2 NADH + 2 H+ (R00880, EC 1.1.1.132). Catalysed by GDP-mannose 6-dehydrogenase: algD (PF1751_v1c09480).
* GDP-D-mannuronate <=> (beta-D-Mannuronate)n. GDP-D-mannuronate + (beta-D-Mannuronate)n <=> (beta-D-Mannuronate)n + GDP (R08692, EC 2.4.1.33). Catalysed by mannuronan synthase: alg8 (PF1751_v1c09470); mannuronan synthase: alg44 (PF1751_v1c09460).
* (beta-D-Mannuronate)n <=> (Alginate)n (R08693, EC 5.1.3.37). Catalysed by mannuronan 5-epimerase: algG (PF1751_v1c09430).
* (Alginate)n <=> Oligouronide with 4-deoxy-alpha-L-erythro-hex-4-enopyranuronosyl group (R03706, EC 4.2.2.3). Catalysed by poly(beta-D-mannuronate) lyase: algL (PF1751_v1c09410).
* L-Alanine <=> D-Alanine (R00401, EC 5.1.1.1). Catalysed by alanine racemase: alr (PF1751_v1c53800).
* L-Citrulline <=> L-Arginine. L-Arginine + H2O <=> L-Citrulline + Ammonia (R00552, EC 3.5.3.6). Catalysed by arginine deiminase: arcA (PF1751_v1c43850).
* 4-Guanidinobutanamide <=> 4-Guanidinobutanoate. 4-Guanidinobutanamide + H2O <=> 4-Guanidinobutanoate + Ammonia (R03180, EC 3.5.1.4). Catalysed by amidase: amiE, PF1751_v1c28870, PF1751_v1c35560, PF1751_v1c42820.
* 4-Guanidinobutanoate <=> 4-Aminobutanoate. 4-Guanidinobutanoate + H2O <=> 4-Aminobutanoate + Urea (R01990, EC 3.5.3.7). Catalysed by guanidinobutyrase: speB (PF1751_v1c40070).
* L-Arginine <=> D-Arginine (R00567, EC 5.1.1.10). Catalysed by amino-acid racemase: PF1751_v1c27180.
* 5-Guanidino-2-oxopentanoate <=> 4-Guanidinobutanal. 5-Guanidino-2-oxopentanoate <=> 4-Guanidinobutanal + CO2 (R03178, EC 4.1.1.75). Catalysed by 5-guanidino-2-oxopentanoate decarboxylase: PF1751_v1c20110.
* 4-Guanidinobutanal <=> 4-Guanidinobutanoate. 4-Guanidinobutanal + NAD+ + H2O <=> 4-Guanidinobutanoate + NADH + H+ (R03177, EC 1.2.1.54). Catalysed by 4-guanidinobutyraldehyde dehydrogenase / NAD-dependent aldehyde dehydrogenase: PF1751_v1c53900.
* Indole <=> L-Tryptophan. L-Serine + Indole <=> L-Tryptophan + H2O (R00674, EC 4.2.1.20). Catalysed by tryptophan synthase alpha chain: trpA; tryptophan synthase beta chain: trpB.
* 3-Dehydroshikimate <=> Shikimate. Shikimate + PQQ <=> 3-Dehydroshikimate + PQQH2 (R02415, EC 1.1.5.8). Catalysed by quinate dehydrogenase (quinone): gcd (PF1751_v1c20540).
* 3-Dehydroshikimate <=> Shikimate. Shikimate + NAD+ <=> 3-Dehydroshikimate + NADH + H+ (R06847, EC 1.1.1.24). Catalysed by quinate/shikimate dehydrogenase (NAD+): aroE (PF1751_v1c47820).
* Pyridoxal phosphate <=> Pyridoxamine phosphate. Pyridoxamine phosphate + H2O + Oxygen <=> Pyridoxal phosphate + Ammonia + Hydrogen peroxide (R00277, EC 1.4.3.5). Catalysed by pyridoxamine 5'-phosphate oxidase: pdxH, PF1751_v1c30760.
* Pyridoxamine phosphate <=> Pyridoxamine. ATP + Pyridoxamine <=> ADP + Pyridoxamine phosphate (R02493, EC 2.7.1.35). Catalysed by pyridoxine kinase: PF1751_v1c54940.
* D-Gluconic acid <=> D-Glucono-1,5-lactone. D-Glucono-1,5-lactone + H2O <=> D-Gluconic acid (R01519, EC 3.1.1.17). Catalysed by gluconolactonase: PF1751_v1c28910.
* D-Glucono-1,5-lactone <=> beta-D-Glucose. beta-D-Glucose + NAD+ <=> D-Glucono-1,5-lactone + NADH + H+ (R01520, EC 1.1.1.47). Catalysed by glucose 1-dehydrogenase: PF1751_v1c19100.
* D-Glucono-1,5-lactone <=> beta-D-Glucose. beta-D-Glucose + NADP+ <=> D-Glucono-1,5-lactone + NADPH + H+ (R01521, EC 1.1.1.47). Catalysed by glucose 1-dehydrogenase: PF1751_v1c19100.
* D-Glucono-1,5-lactone <=> D-Glucose. D-Glucose + Ubiquinone <=> D-Glucono-1,5-lactone + Ubiquinol (R06620, EC 1.1.5.2). Catalysed by quinoprotein glucose dehydrogenase: gcd (PF1751_v1c10390).
* D-Gluconic acid <=> 6-Phospho-D-gluconate. ATP + D-Gluconic acid <=> ADP + 6-Phospho-D-gluconate (R01737, EC 2.7.1.12). Catalysed by gluconokinase: gntK (PF1751_v1c43150).
* O-Phospho-L-serine <=> L-Cysteine. O-Phospho-L-serine + Hydrogen sulfide <=> L-Cysteine + Orthophosphate (R07274, EC 2.5.1.47). Catalysed by cysteine synthase: cysK, PF1751_v1c41330.
* Thymine <=> Thymidine. Thymidine + Orthophosphate <=> Thymine + 2-Deoxy-D-ribose 1-phosphate (R01570, EC 2.4.2.2). Catalysed by purine/pyrimidine-nucleoside phosphorylase: PF1751_v1c38940.
* dTTP <=> dTMP. dTTP + H2O <=> dTMP + Diphosphate (R11323, EC 3.6.1.9, 3.6.1.-). Catalysed by nucleoside triphosphate diphosphatase: mazG; nucleoside triphosphate pyrophosphatase: maf.
* dTMP <=> Thymine. dTMP + H2O <=> Thymine + 2-Deoxy-D-ribose 1-phosphate (R12956, EC 3.2.2.10). Catalysed by pyrimidine/purine-5'-nucleotide nucleosidase: PF1751_v1c15860.
* Thymidine <=> dTMP. dTMP + H2O <=> Thymidine + Orthophosphate (R01569, EC 3.1.3.5, 3.1.3.89). Catalysed by 5'-nucleotidase: PF1751_v1c16770; 5'/3'-nucleotidase: surE; 5'-nucleotidase: PF1751_v1c14150.
* 7,8-Diaminononanoate <=> 8-Amino-7-(carboxyamino)nonanoate. 7,8-Diaminononanoate + CO2 <=> 8-Amino-7-(carboxyamino)nonanoate (R12933, EC 6.3.3.3). Catalysed by dethiobiotin synthetase: bioD.
* 3-Hydroxypimeloyl-CoA <=> 3-Oxopimeloyl-CoA. 3-Hydroxypimeloyl-CoA + NAD+ <=> 3-Oxopimeloyl-CoA + NADH + H+ (R05305, EC 1.1.1.35). Catalysed by 3-hydroxyacyl-CoA dehydrogenase / enoyl-CoA hydratase / 3-hydroxybutyryl-CoA epimerase: PF1751_v1c41680; 3-hydroxyacyl-CoA dehydrogenase / enoyl-CoA hydratase / 3-hydroxybutyryl-CoA epimerase / enoyl-CoA isomerase: fadB.
* 3-Oxopimeloyl-CoA <=> Glutaryl-CoA. 3-Oxopimeloyl-CoA + CoA <=> Glutaryl-CoA + Acetyl-CoA (R05586, EC 2.3.1.16). Catalysed by acetyl-CoA acyltransferase: fadA, PF1751_v1c38140.
* Biotin <=> Biotinyl-5'-AMP. ATP + Biotin <=> Diphosphate + Biotinyl-5'-AMP (R01074, EC 6.3.4.15). Catalysed by BirA family transcriptional regulator, biotin operon repressor / biotin---[acetyl-CoA-carboxylase] ligase: birA (PF1751_v1c49670).
* Biotinyl-5'-AMP <=> Holo-[carboxylase]. Biotinyl-5'-AMP + Apo-[carboxylase] <=> AMP + Holo-[carboxylase] (R05145, EC 6.3.4.15). Catalysed by BirA family transcriptional regulator, biotin operon repressor / biotin---[acetyl-CoA-carboxylase] ligase: birA.
* (S)-Allantoin <=> (R)(-)-Allantoin (R03925, EC 5.1.99.3). Catalysed by allantoin racemase: PF1751_v1c41510.
* (S)-Ureidoglycolate <=> Urea. (S)-Ureidoglycolate <=> Glyoxylate + Urea (R00776, EC 4.3.2.3). Catalysed by ureidoglycolate lyase: allA (PF1751_v1c38580).
* Urea <=> HCO3-. Urea + 2 H2O <=> HCO3- + 2 Ammonia (R13420, EC 3.5.1.5). Catalysed by urease subunit alpha: ureC (PF1751_v1c05430); urease subunit beta: ureB (PF1751_v1c05440); urease subunit gamma: ureA (PF1751_v1c05470).
* HCO3- <=> CO2. HCO3- + H+ <=> CO2 + H2O (R10092, EC 4.2.1.1). Catalysed by carbonic anhydrase: cynT (PF1751_v1c00560), PF1751_v1c06480, PF1751_v1c14950.
* alpha-Maltose 1-phosphate <=> Amylose. alpha-Maltose 1-phosphate + Amylose(n) <=> Orthophosphate + Amylose(n+2) (R09994, EC 2.4.99.16). Catalysed by starch synthase (maltosyl-transferring): glgE (PF1751_v1c24250).
* Starch <=> Dextrin. Starch <=> Dextrin + Maltose (R02112, EC 3.2.1.1). Catalysed by maltose alpha-D-glucosyltransferase / alpha-amylase: treS (PF1751_v1c24260).
* Maltodextrin <=> Maltose. Maltodextrin + H2O <=> Maltose (R11262, EC 3.2.1.1). Catalysed by maltose alpha-D-glucosyltransferase / alpha-amylase: treS.
* Maltose <=> alpha,alpha-Trehalose (R01557, EC 5.4.99.16). Catalysed by maltose alpha-D-glucosyltransferase / alpha-amylase: treS.
* Maltose <=> D-Glucose. Amylose + n D-Glucose <=> n Maltose (R05196, EC 2.4.1.25). Catalysed by 4-alpha-glucanotransferase: malQ.
* S-Adenosyl-L-homocysteine <=> S-Inosyl-L-homocysteine. S-Adenosyl-L-homocysteine + H2O <=> S-Inosyl-L-homocysteine + Ammonia (R00193, EC 3.5.4.28). Catalysed by 5-methylthioadenosine/S-adenosylhomocysteine deaminase: PF1751_v1c16080.
* Tetrahydrobiopterin <=> 4a-Hydroxytetrahydrobiopterin. L-Phenylalanine + Tetrahydrobiopterin + Oxygen <=> L-Tyrosine + 4a-Hydroxytetrahydrobiopterin (R07211, EC 1.14.16.1). Catalysed by phenylalanine-4-hydroxylase: phhA.
* 4a-Hydroxytetrahydrobiopterin <=> Dihydrobiopterin. 4a-Hydroxytetrahydrobiopterin <=> Dihydrobiopterin + H2O (R04734, EC 4.2.1.96). Catalysed by 4a-hydroxytetrahydrobiopterin dehydratase: phhB (PF1751_v1c39520).
* Tetrahydrobiopterin <=> 7,8-Dihydrobiopterin. Tetrahydrobiopterin + NADP+ <=> 7,8-Dihydrobiopterin + NADPH + H+ (R11765, EC 1.5.1.3). Catalysed by dihydrofolate reductase: folA.
* L-Ornithine <=> L-Proline. L-Ornithine <=> L-Proline + Ammonia (R00671, EC 4.3.1.12). Catalysed by ornithine cyclodeaminase: arcB (PF1751_v1c34300).
* O-Acetyl-L-serine <=> S-Sulfo-L-cysteine. O-Acetyl-L-serine + Thiosulfate <=> S-Sulfo-L-cysteine + Acetate (R03132, EC 2.5.1.144). Catalysed by S-sulfo-L-cysteine synthase (O-acetyl-L-serine-dependent): cysM (PF1751_v1c40030).
* Naringenin <=> Naringenin 7-O-beta-D-glucoside. Naringenin 7-O-beta-D-glucoside + H2O <=> Naringenin + beta-D-Glucose (R13081, EC 3.2.1.21). Catalysed by beta-glucosidase: bglX.
* (S)-4-Hydroxymandelonitrile <=> Dhurrin. Dhurrin + H2O <=> (S)-4-Hydroxymandelonitrile + beta-D-Glucose (R10035, EC 3.2.1.21). Catalysed by beta-glucosidase: bglX.
* Reduced FMN <=> FMN. Reduced FMN + NADP+ <=> FMN + NADPH + H+ (R05706, EC 1.5.1.38). Catalysed by FMN reductase: msuE, ssuE.
* Reduced FMN <=> Dimethylbenzimidazole. Reduced FMN + Oxygen <=> Dimethylbenzimidazole + D-Erythrose 4-phosphate + H2O (R09083, EC 1.13.11.79). Catalysed by 5,6-dimethylbenzimidazole synthase: bluB (PF1751_v1c39830).
* Reduced FMN <=> Prenylated FMNH2. Dimethylallyl phosphate + Reduced FMN <=> Prenylated FMNH2 + Orthophosphate (R11225, EC 2.5.1.129). Catalysed by flavin prenyltransferase: PF1751_v1c48540.
* 2-Hydroxyhepta-2,4-dienedioate <=> 2,4-Dihydroxyhept-2-enedioate. 2-Hydroxyhepta-2,4-dienedioate + H2O <=> 2,4-Dihydroxyhept-2-enedioate (R06897, EC 4.2.1.-). Catalysed by 2-oxo-hept-3-ene-1,7-dioate hydratase: hpaH (PF1751_v1c34840).
* 2-Oxohept-3-enedioate <=> 2,4-Dihydroxyhept-2-enedioate. 2-Oxohept-3-enedioate + H2O <=> 2,4-Dihydroxyhept-2-enedioate (R04132, EC 4.2.1.-). Catalysed by 2-oxo-hept-3-ene-1,7-dioate hydratase: hpaH.
* L-Ribulose 5-phosphate <=> L-Ribulose. ATP + L-Ribulose <=> ADP + L-Ribulose 5-phosphate (R02439, EC 2.7.1.16). Catalysed by ribulokinase: xylB.
* Formaldehyde <=> Formate. Formaldehyde + NAD+ + H2O <=> Formate + NADH + H+ (R00604, EC 1.2.1.46). Catalysed by glutathione-independent formaldehyde dehydrogenase: fdhA (PF1751_v1c50740).
* S-(Hydroxymethyl)glutathione <=> S-Formylglutathione. S-(Hydroxymethyl)glutathione + NAD+ <=> S-Formylglutathione + NADH + H+ (R06983, EC 1.1.1.284). Catalysed by S-(hydroxymethyl)glutathione dehydrogenase / alcohol dehydrogenase: PF1751_v1c12410.
* S-Formylglutathione <=> Formate. S-Formylglutathione + H2O <=> Formate + Glutathione (R00527, EC 3.1.2.12). Catalysed by S-formylglutathione hydrolase: fghA (PF1751_v1c12420).
* D-Galacturonate <=> D-Galactaro-1,5-lactone. D-Galacturonate + NAD+ <=> D-Galactaro-1,5-lactone + NADH + H+ (R10841, EC 1.1.1.203). Catalysed by uronate dehydrogenase: PF1751_v1c33860, PF1751_v1c43190.
* Molybdoenzyme molybdenum cofactor <=> Guanylyl molybdenum cofactor. Molybdoenzyme molybdenum cofactor + GTP <=> Guanylyl molybdenum cofactor + Diphosphate (R11581, EC 2.7.7.77). Catalysed by molybdenum cofactor guanylyltransferase: mobA (PF1751_v1c17200).
* Molybdoenzyme molybdenum cofactor <=> Cytidylyl molybdenum cofactor. Molybdoenzyme molybdenum cofactor + CTP <=> Cytidylyl molybdenum cofactor + Diphosphate (R11582, EC 2.7.7.76). Catalysed by molybdenum cofactor cytidylyltransferase: PF1751_v1c42230.
* 5-Oxoproline <=> L-Glutamate. ATP + 5-Oxoproline + 2 H2O <=> ADP + Orthophosphate + L-Glutamate (R00251, EC 3.5.2.9). Catalysed by 5-oxoprolinase (ATP-hydrolysing) subunit A: PF1751_v1c15190, PF1751_v1c43010; 5-oxoprolinase (ATP-hydrolysing) subunit B: PF1751_v1c15200; 5-oxoprolinase (ATP-hydrolysing) subunit C: PF1751_v1c15210.
* Propanoate <=> Propanoyl-CoA. ATP + Propanoate + CoA <=> AMP + Diphosphate + Propanoyl-CoA (R00925, EC 6.2.1.1). Catalysed by acetyl-CoA synthetase: PF1751_v1c20410, PF1751_v1c35610, acsA.
* myo-Inositol 4-phosphate <=> myo-Inositol. myo-Inositol 4-phosphate + H2O <=> myo-Inositol + Orthophosphate (R01186, EC 3.1.3.25). Catalysed by myo-inositol-1(or 4)-monophosphatase: suhB.
* Glycerone <=> Glycerone phosphate. Phosphoenolpyruvate + Glycerone <=> Pyruvate + Glycerone phosphate (R01012, EC 2.7.1.121). Catalysed by phosphoenolpyruvate---glycerone phosphotransferase subunit DhaK: dhaK (PF1751_v1c22720); phosphoenolpyruvate---glycerone phosphotransferase subunit DhaL: dhaL (PF1751_v1c22710).
* Agmatine <=> N-Carbamoylputrescine. Agmatine + H2O <=> N-Carbamoylputrescine + Ammonia (R01416, EC 3.5.3.12). Catalysed by agmatine deiminase: aguA (PF1751_v1c02600).
* N-Carbamoylputrescine <=> Putrescine. N-Carbamoylputrescine + H2O <=> Putrescine + CO2 + Ammonia (R01152, EC 3.5.1.53). Catalysed by N-carbamoylputrescine amidase: PF1751_v1c19970.
* 4-Aminobutyraldehyde <=> 4-Aminobutanoate. 4-Aminobutyraldehyde + NADP+ + H2O <=> 4-Aminobutanoate + NADPH + H+ (R01986, EC 1.2.1.3). Catalysed by aldehyde dehydrogenase (NAD+): aldA, PF1751_v1c28580.
* 4-Aminobutyraldehyde <=> 4-Aminobutanoate. 4-Aminobutyraldehyde + NAD+ + H2O <=> 4-Aminobutanoate + NADH + H+ (R02549, EC 1.2.1.19, 1.2.1.3, 1.2.1.-). Catalysed by aldehyde dehydrogenase (NAD+): aldA, PF1751_v1c28580; aminobutyraldehyde dehydrogenase: PF1751_v1c11600, PF1751_v1c11650; 4-guanidinobutyraldehyde dehydrogenase / NAD-dependent aldehyde dehydrogenase: PF1751_v1c53900.
* Putrescine <=> N-Acetylputrescine. Acetyl-CoA + Putrescine <=> CoA + N-Acetylputrescine (R01154, EC 2.3.1.57). Catalysed by diamine N-acetyltransferase: PF1751_v1c47360.
* Putrescine <=> 4-Aminobutyraldehyde. Putrescine + Pyruvate <=> 4-Aminobutyraldehyde + L-Alanine (R08714, EC 2.6.1.113). Catalysed by putrescine---pyruvate transaminase: PF1751_v1c52630.
* Carboxyspermidine <=> Spermidine. Carboxyspermidine <=> Spermidine + CO2 (R09081, EC 4.1.1.96). Catalysed by carboxynorspermidine decarboxylase: nspC.
* Spermidine <=> 1,3-Diaminopropane + 4-Aminobutyraldehyde. Spermidine + Oxygen + H2O <=> 1,3-Diaminopropane + 4-Aminobutyraldehyde + Hydrogen peroxide (R01914, EC 1.5.99.6). Catalysed by spermidine dehydrogenase: PF1751_v1c11590.
* Spermidine <=> 1,3-Diaminopropane + 4-Aminobutyraldehyde. Spermidine + Acceptor + H2O <=> 1,3-Diaminopropane + 4-Aminobutyraldehyde + Reduced acceptor (R01915, EC 1.5.99.6). Catalysed by spermidine dehydrogenase: PF1751_v1c11590.
* 5-Hydroxy-N-formylkynurenine <=> 5-Hydroxykynurenine. 5-Hydroxy-N-formylkynurenine + H2O <=> 5-Hydroxykynurenine + Formate (R04911, EC 3.5.1.9). Catalysed by arylformamidase: kynB.
* 3,4-Dihydroxymandelaldehyde <=> 3,4-Dihydroxyphenylethyleneglycol. 3,4-Dihydroxyphenylethyleneglycol + NAD+ <=> 3,4-Dihydroxymandelaldehyde + NADH + H+ (R04880, EC 1.1.1.1). Catalysed by S-(hydroxymethyl)glutathione dehydrogenase / alcohol dehydrogenase: PF1751_v1c12410; alcohol dehydrogenase, propanol-preferring: PF1751_v1c35640; alcohol dehydrogenase: adhB (PF1751_v1c13540).
* Creatinine <=> Creatine. Creatinine + H2O <=> Creatine (R01884, EC 3.5.2.10). Catalysed by creatinine amidohydrolase: PF1751_v1c20300, PF1751_v1c29980.
* Creatinine <=> N-Methylhydantoin. Creatinine + H2O <=> N-Methylhydantoin + Ammonia (R02922, EC 3.5.4.21). Catalysed by cytosine/creatinine deaminase: codA.
* L-Glutamate 5-semialdehyde <=> L-Glutamate. L-Glutamate 5-semialdehyde + NAD+ + H2O <=> L-Glutamate + NADH + H+ (R00245, EC 1.2.1.88). Catalysed by RHH-type transcriptional regulator, proline utilization regulon repressor / proline dehydrogenase / delta 1-pyrroline-5-carboxylate dehydrogenase: putA.
* 3'-Phosphoadenylyl sulfate <=> Adenylyl sulfate. 3'-Phosphoadenylyl sulfate + H2O <=> Adenylyl sulfate + Orthophosphate (R00508, EC 3.1.3.7). Catalysed by 3'(2'), 5'-bisphosphate nucleotidase: cysQ (PF1751_v1c02510).
* Galactitol <=> D-Tagatose. Galactitol + NAD+ <=> D-Tagatose + NADH + H+ (R02928, EC 1.1.1.16). Catalysed by galactitol 2-dehydrogenase / sorbitol dehydrogenase: PF1751_v1c21680.
* sn-Glycerol 3-phosphate <=> Glycerone phosphate. sn-Glycerol 3-phosphate + NAD+ <=> Glycerone phosphate + NADH + H+ (R00842, EC 1.1.1.94). Catalysed by glycerol-3-phosphate dehydrogenase (NAD(P)+): gpsA (PF1751_v1c17870).
* sn-Glycerol 3-phosphate <=> Glycerone phosphate. sn-Glycerol 3-phosphate + NADP+ <=> Glycerone phosphate + NADPH + H+ (R00844, EC 1.1.1.94). Catalysed by glycerol-3-phosphate dehydrogenase (NAD(P)+): gpsA.
* sn-Glycerol 3-phosphate <=> Glycerol. ATP + Glycerol <=> ADP + sn-Glycerol 3-phosphate (R00847, EC 2.7.1.30). Catalysed by glycerol kinase: glpK (PF1751_v1c10940).
* sn-Glycerol 3-phosphate <=> Glycerone phosphate. sn-Glycerol 3-phosphate + FAD <=> Glycerone phosphate + FADH2 (R00848, EC 1.1.5.3). Catalysed by glycerol-3-phosphate dehydrogenase: glpD (PF1751_v1c10920).
* sn-Glycerol 3-phosphate <=> 1-Acyl-sn-glycerol 3-phosphate. Acyl phosphate + sn-Glycerol 3-phosphate <=> 1-Acyl-sn-glycerol 3-phosphate + Orthophosphate (R12241, EC 2.3.1.275). Catalysed by acyl phosphate:glycerol-3-phosphate acyltransferase: plsY (PF1751_v1c50130).
* 1,2-Diacyl-sn-glycerol <=> Phosphatidate. ATP + 1,2-Diacyl-sn-glycerol <=> ADP + Phosphatidate (R02240, EC 2.7.1.107). Catalysed by diacylglycerol kinase (ATP): dgkA (PF1751_v1c11450).
* N-Acetyl-D-glucosamine 6-phosphate <=> D-Glucosamine 6-phosphate. N-Acetyl-D-glucosamine 6-phosphate + H2O <=> D-Glucosamine 6-phosphate + Acetate (R02059, EC 3.5.1.25). Catalysed by N-acetylglucosamine-6-phosphate deacetylase: nagA (PF1751_v1c45130).
* 3-(Methylthio)propanoate <=> 1,2-Dihydroxy-5-(methylthio)pent-1-en-3-one. 1,2-Dihydroxy-5-(methylthio)pent-1-en-3-one + Oxygen <=> 3-(Methylthio)propanoate + Formate + CO (R07363, EC 1.13.11.53). Catalysed by 1,2-dihydroxy-3-keto-5-methylthiopentene dioxygenase: PF1751_v1c38330.
* Phytic acid <=> D-myo-Inositol 1,2,4,5,6-pentakisphosphate. Phytic acid + H2O <=> D-myo-Inositol 1,2,4,5,6-pentakisphosphate + Orthophosphate (R03371, EC 3.1.3.8). Catalysed by 3-phytase: PF1751_v1c31360.
* Ethanolamine <=> Acetaldehyde. Ethanolamine <=> Acetaldehyde + Ammonia (R00749, EC 4.3.1.7). Catalysed by ethanolamine ammonia-lyase large subunit: eutB (PF1751_v1c48590); ethanolamine ammonia-lyase small subunit: eutC (PF1751_v1c48600).
* CDP-diacylglycerol <=> Phosphatidylglycerophosphate. CDP-diacylglycerol + sn-Glycerol 3-phosphate <=> CMP + Phosphatidylglycerophosphate (R01801, EC 2.7.8.5). Catalysed by CDP-diacylglycerol---glycerol-3-phosphate 3-phosphatidyltransferase: pgsA (PF1751_v1c20200).
* D-Glucose 6-phosphate <=> D-Glucose. ATP + D-Glucose <=> ADP + D-Glucose 6-phosphate (R00299, EC 2.7.1.2). Catalysed by glucokinase: glk.
* D-Glucose 6-phosphate <=> D-Fructose 6-phosphate (R00771, EC 5.3.1.9). Catalysed by glucose-6-phosphate isomerase: pgi.
* Glutathione <=> Cys-Gly. Glutathione + H2O <=> Cys-Gly + L-Glutamate (R00494, EC 3.4.19.13). Catalysed by gamma-glutamyltranspeptidase / glutathione hydrolase: ggt (PF1751_v1c06690), PF1751_v1c24760, PF1751_v1c35320.
* Cys-Gly <=> Glycine + L-Cysteine. Cys-Gly + H2O <=> L-Cysteine + Glycine (R00899, EC 3.4.11.1, 3.4.11.2). Catalysed by leucyl aminopeptidase: pepA (PF1751_v1c10130); aminopeptidase N: pepN (PF1751_v1c23440).
* Glutathione <=> (5-L-Glutamyl)-L-amino acid. Glutathione + L-Amino acid <=> Cys-Gly + (5-L-Glutamyl)-L-amino acid (R01262, EC 2.3.2.2). Catalysed by gamma-glutamyltranspeptidase / glutathione hydrolase: ggt, PF1751_v1c24760, PF1751_v1c35320.
* Glutathione <=> R-S-Glutathione. RX + Glutathione <=> Halide + R-S-Glutathione (R03522, EC 2.5.1.18). Catalysed by glutathione S-transferase: PF1751_v1c18200, yfcF (PF1751_v1c30020), PF1751_v1c35050, PF1751_v1c37380, PF1751_v1c38480, PF1751_v1c43180, PF1751_v1c43240, PF1751_v1c53450.
* R-S-Glutathione <=> R-S-Cysteinylglycine. R-S-Glutathione + H2O <=> R-S-Cysteinylglycine + L-Glutamate (R03916, EC 2.3.2.2). Catalysed by gamma-glutamyltranspeptidase / glutathione hydrolase: ggt, PF1751_v1c24760, PF1751_v1c35320.
* R-S-Cysteinylglycine <=> S-Substituted L-cysteine. R-S-Cysteinylglycine + H2O <=> S-Substituted L-cysteine + Glycine (R04951, EC 3.4.11.1, 3.4.11.2). Catalysed by leucyl aminopeptidase: pepA; aminopeptidase N: pepN.
* Glutathione disulfide <=> Glutathione. 2 Glutathione + NADP+ <=> Glutathione disulfide + NADPH + H+ (R00115, EC 1.8.1.7). Catalysed by glutathione reductase (NADPH): gor (PF1751_v1c27420).
* Glutathione <=> 5-Oxoproline + Cys-Gly. Glutathione <=> Cys-Gly + 5-Oxoproline (R11861, EC 4.3.2.7). Catalysed by glutathione-specific gamma-glutamylcyclotransferase: PF1751_v1c53070.
* Glutathione disulfide <=> Glutathione. Hydrogen peroxide + 2 Glutathione <=> Glutathione disulfide + 2 H2O (R00274, EC 1.11.1.9). Catalysed by glutathione peroxidase: PF1751_v1c17010, PF1751_v1c39720, PF1751_v1c46150.
* L-Fuculose 1-phosphate <=> Glycerone phosphate. L-Fuculose 1-phosphate <=> Glycerone phosphate + (S)-Lactaldehyde (R02262, EC 4.1.2.17). Catalysed by L-fuculose-phosphate aldolase: PF1751_v1c13510.
* L-Fucose <=> L-Fucono-1,5-lactone. L-Fucose + NAD+ <=> L-Fucono-1,5-lactone + NADH + H+ (R08926, EC 1.1.1.122). Catalysed by D-threo-aldose 1-dehydrogenase: PF1751_v1c22240.
* Nitroalkane <=> Nitrite. Ethylnitronate + Oxygen + Reduced FMN <=> Acetaldehyde + Nitrite + FMN + H2O (R00025, EC 1.13.12.16). Catalysed by nitronate monooxygenase: PF1751_v1c27520, PF1751_v1c49750.
* Peptide <=> L-Proline. Peptide + H2O <=> L-Proline + Peptide (R00135, EC 3.4.11.5). Catalysed by proline iminopeptidase: pip (PF1751_v1c03470), pip (PF1751_v1c15990).
* 4-Hydroxy-2-oxoglutarate <=> Glyoxylate. 4-Hydroxy-2-oxoglutarate <=> Pyruvate + Glyoxylate (R00470, EC 4.1.3.42). Catalysed by 2-dehydro-3-deoxyphosphogluconate aldolase / (4S)-4-hydroxy-2-oxoglutarate aldolase: eda.
* L-Asparagine <=> L-Aspartate. L-Asparagine + H2O <=> L-Aspartate + Ammonia (R00485, EC 3.5.1.1, 3.5.1.38). Catalysed by L-asparaginase: PF1751_v1c54690; glutamin-(asparagin-)ase: ansB.
* Formamide <=> Ammonia. Formamide + H2O <=> Formate + Ammonia (R00524, EC 3.5.1.49). Catalysed by formamidase: fmdA (PF1751_v1c21940).
* Nitrile <=> Ammonia. Nitrile + 2 H2O <=> Carboxylate + Ammonia (R00540, EC 3.5.5.1). Catalysed by nitrilase: PF1751_v1c23720.
* L-Asparagine <=> L-Aspartate. ATP + L-Aspartate + L-Glutamine + H2O <=> AMP + Diphosphate + L-Asparagine + L-Glutamate (R00578, EC 6.3.5.4). Catalysed by asparagine synthase (glutamine-hydrolysing): PF1751_v1c21500, asnB (PF1751_v1c38180).
* ITP <=> IMP. ITP + H2O <=> IMP + Diphosphate (R00720, EC 3.6.1.66). Catalysed by XTP/dITP diphosphohydrolase: rdgB; nucleoside triphosphate diphosphatase: mazG.
* ITP <=> IDP. ATP + IDP <=> ADP + ITP (R00722, EC 2.7.4.6). Catalysed by nucleoside-diphosphate kinase: ndk.
* Ethanol <=> Acetaldehyde. Ethanol + NADP+ <=> Acetaldehyde + NADPH + H+ (R00746, EC 1.1.1.2). Catalysed by alcohol dehydrogenase (NADP+): PF1751_v1c21080, PF1751_v1c41880.
* Ethanol <=> Acetaldehyde. Ethanol + NAD+ <=> Acetaldehyde + NADH + H+ (R00754, EC 1.1.1.1). Catalysed by S-(hydroxymethyl)glutathione dehydrogenase / alcohol dehydrogenase: PF1751_v1c12410; alcohol dehydrogenase, propanol-preferring: PF1751_v1c35640; alcohol dehydrogenase: adhB; alcohol / (R,R)-butanediol / aldehyde dehydrogenase: adh.
* Mannitol <=> D-Fructose. Mannitol + NAD+ <=> D-Fructose + NADH + H+ (R00868, EC 1.1.1.67). Catalysed by mannitol 2-dehydrogenase: mtlD (PF1751_v1c24040).
* D-Sorbitol <=> D-Fructose. D-Sorbitol + NAD+ <=> D-Fructose + NADH + H+ (R00875, EC 1.1.1.-). Catalysed by galactitol 2-dehydrogenase / sorbitol dehydrogenase: PF1751_v1c21680.
* Dolichyl phosphate D-mannose <=> GDP-mannose + Dolichyl phosphate. GDP-mannose + Dolichyl phosphate <=> GDP + Dolichyl phosphate D-mannose (R01009, EC 2.4.1.83). Catalysed by dolichol-phosphate mannosyltransferase: PF1751_v1c40500.
* D-Ribose <=> D-Ribose 5-phosphate. ATP + D-Ribose <=> ADP + D-Ribose 5-phosphate (R01051, EC 2.7.1.15). Catalysed by ribokinase: rbsK (PF1751_v1c36630).
* ADP-ribose <=> D-Ribose 5-phosphate. ADP-ribose + H2O <=> AMP + D-Ribose 5-phosphate (R01054, EC 3.6.1.13, 3.6.1.-). Catalysed by ADP-ribose diphosphatase: nudF (PF1751_v1c04640); ADP compounds hydrolase: nudE (PF1751_v1c02500).
* 2-Oxosuccinamate <=> Oxaloacetate. 2-Oxosuccinamate + H2O <=> Oxaloacetate + Ammonia (R00348, EC 3.5.1.3). Catalysed by omega-amidase: PF1751_v1c45360.
* 5-Methylcytosine <=> Thymine. 5-Methylcytosine + H2O <=> Thymine + Ammonia (R01411, EC 3.5.4.1). Catalysed by cytosine/creatinine deaminase: codA.
* D-Xylose <=> D-Xylonolactone. D-Xylose + NAD+ <=> D-Xylonolactone + NADH + H+ (R01429, EC 1.1.1.175). Catalysed by D-xylose 1-dehydrogenase: PF1751_v1c20710.
* D-Xylose <=> D-Xylulose (R01432, EC 5.3.1.5). Catalysed by xylose isomerase: xylA.
* Cob(I)alamin <=> Cobamide coenzyme. ATP + Cob(I)alamin <=> Triphosphate + Cobamide coenzyme (R01492, EC 2.5.1.17). Catalysed by cob(I)alamin adenosyltransferase: PF1751_v1c44230; cob(I)alamin adenosyltransferase: cobO.
* 2-Amino-2-deoxy-D-gluconate <=> 2-Dehydro-3-deoxy-D-gluconate. 2-Amino-2-deoxy-D-gluconate <=> 2-Dehydro-3-deoxy-D-gluconate + Ammonia (R01544, EC 4.3.1.9). Catalysed by glucosaminate ammonia-lyase: trxB (PF1751_v1c46110).
* Deoxycytidine <=> dCMP. dCMP + H2O <=> Deoxycytidine + Orthophosphate (R01664, EC 3.1.3.5, 3.1.3.89). Catalysed by 5'-nucleotidase: PF1751_v1c16770; 5'/3'-nucleotidase: surE; 5'-nucleotidase: PF1751_v1c14150.
* Pyridoxal <=> Pyridoxine. Pyridoxine + NADP+ <=> Pyridoxal + NADPH + H+ (R01708, EC 1.1.1.65). Catalysed by pyridoxine 4-dehydrogenase: PF1751_v1c25320.
* Pyridoxal <=> Pyridoxamine. Pyridoxamine + H2O + Oxygen <=> Pyridoxal + Ammonia + Hydrogen peroxide (R01710, EC 1.4.3.5). Catalysed by pyridoxamine 5'-phosphate oxidase: pdxH, PF1751_v1c30760.
* Pyridoxal <=> Pyridoxine. Pyridoxine + Oxygen <=> Pyridoxal + Hydrogen peroxide (R01711, EC 1.4.3.5). Catalysed by pyridoxamine 5'-phosphate oxidase: pdxH, PF1751_v1c30760.
* (R)-S-Lactoylglutathione <=> (R)-Lactate. (R)-S-Lactoylglutathione + H2O <=> Glutathione + (R)-Lactate (R01736, EC 3.1.2.6). Catalysed by hydroxyacylglutathione hydrolase: PF1751_v1c08910, gloB (PF1751_v1c23090).
* 2-Keto-D-gluconic acid <=> D-Gluconic acid. D-Gluconic acid + NADP+ <=> 2-Keto-D-gluconic acid + NADPH + H+ (R01739, EC 1.1.1.215). Catalysed by glyoxylate/hydroxypyruvate/2-ketogluconate reductase: ghrB.
